S-(6-hydroxy-4-methylhexan-4-yl)-L-cysteinylglycine degradation in Acutalibacter muris
Subsystem of KB18 (AGStecher/OMM12-Resource), a genome-scale metabolic model of Acutalibacter muris. It holds 7 reactions and 2 genes.

reaction | equation | compartment | EC | gene rule | PMID
L-Cysteine hydrogen-sulfide-lyase (deaminating; pyruvate-forming) | H2O + L-Cysteine → Pyruvate + H+ + NH3 + H2S | cytosol | 4.4.1.1, 4.2.1.15 | QQR29007_1 or QQR29623_1 | -
L-Cystine L-Cysteine-lyase (deaminating) | H2O + L-Cystine ⇌ Pyruvate + NH3 + Thiocysteine | cytosol | 4.4.1.1, 4.2.1.15 | QQR29007_1 or QQR29623_1 | -
Cystathionine L-homocysteine-lyase (deaminating) | H2O + Cystathionine → Pyruvate + NH3 + Homocysteine | cytosol | 4.4.1.13, 4.4.1.6, 4.4.1.8 | QQR29007_1 or QQR29623_1 | -
Selenocystathionine L-homocysteine-lyase (deaminating) | H2O + Selenocystathionine → Pyruvate + NH3 + Selenohomocysteine | cytosol | 4.4.1.13, 4.4.1.6, 4.4.1.8 | QQR29007_1 or QQR29623_1 | -
S-Alkyl-L-cysteine alkylthiol-lyase (deaminating) | H+ + H2O + S-Alkyl-L-cysteine → Pyruvate + NH3 + Alkyl thiol | cytosol | 4.4.1.13, 4.4.1.6, 4.4.1.8 | QQR29007_1 or QQR29623_1 | -
RS-CH2-CH(NH3+)COO- thiol-lyase (deaminating) | H+ + H2O + S-Aryl-L-cysteine → Pyruvate + NH3 + RSH | cytosol | 4.4.1.13, 4.4.1.6, 4.4.1.8 | QQR29007_1 or QQR29623_1 | -
L-cystathionine L-homocysteine-lyase (deaminating; pyruvate-forming) | H2O + (2R)-2-azaniumyl-4-{[(2R)-2-azaniumyl-2-carboxylatoethyl]sulfanyl}butanoate → Pyruvate + NH3 + Homocysteine | cytosol | 4.4.1.13, 4.4.1.6, 4.4.1.8 | QQR29007_1 or QQR29623_1 | -